One subsystem of Path2Models BMID000000142433, a genome-scale metabolic model of Coprococcus sp. ART55/1: 4 reactions and 4 genes.
The model assigns no subsystems; reactions are grouped by the KEGG pathway of their KEGG reaction, so a group may be only a fragment of its pathway. Arrows are two-way because the pipeline did not curate directions.

- H2O + citraconate(2-) <-> D-erythro-3-methylmalate(2-) in the intracellular. R03898 (EC 4.2.1.35), encoded by CCU_06730 or CCU_06740. KEGG R03898.
- NADH(2-) + CO(2) + 2-oxobutanoate <-> D-erythro-3-methylmalate(2-) + NAD(+) in the intracellular. (2R,3S)-3-methylmalate:NAD+ oxidoreductase (EC 1.1.1.85, 1.1.1.n5), encoded by CCU_06720. KEGG R00994.
- H2O + citraconate(2-) <-> D-citramalate(2-) in the intracellular. (R)-2-Methylmalate hydro-lyase (EC 4.2.1.35), encoded by CCU_06730 or CCU_06740. KEGG R03896.
- H(+) + 2 pyruvate <-> CO(2) + 2-acetyllactate in the intracellular. pyruvate:pyruvate acetaldehydetransferase (decarboxylating) (EC 2.2.1.6, 4.1.3.18), encoded by CCU_26960. KEGG R00006, R00226.

Subsystem: C5-Branched dibasic acid metabolism